One subsystem of AGORA2 Klebsiella pneumoniae subsp pneumoniae ST258 490, a genome-scale metabolic model of Klebsiella pneumoniae subsp pneumoniae ST258 490, version 2.01: 5 reactions and 9 genes.
Reactions are grouped by the subsystem they have in other AGORA2 strains.

reaction | equation | compartment | EC | gene rule | PMID
Cystathionine Gamma-Lyase | H2O + selenomethionine ⇌ 2-Oxobutanoate + Methaneselenol + Ammonium | cytoplasm | 4.4.1.1 | 1212766.3.432.peg | -
Se-Adenosylselenohomocysteine Hydrolase | H2O + Se-Adenosylselenohomocysteine → Adenosine + Selenohomocysteine | cytoplasm | 3.3.1.1 | WP_002893884.1 or WP_002890202.1 or B333_RS0121120 | -
Selanocystathionine Beta-Synthase | Selenohomocysteine + L-serine → H2O + Selenocystathionine | cytoplasm | 4.2.1.22 | WP_004150913.1 or B333_RS0102145 | -
Selenophosphate Synthase | ATP + H2O + Selenide → AMP + phosphate + Selenophosphate | cytoplasm | 2.7.9.3 | B333_RS0108735 or WP_002920552.1 | -
selenocysteine synthase | Selenophosphate + L-Seryl-tRNA(Sec) → H+ + phosphate + L-Selenocysteinyl-tRNA(Sec) | cytoplasm | 2.9.1.1 | WP_004151211.1 | -

Genes: 1212766.3.432.peg, WP_002893884.1, WP_002890202.1, B333_RS0121120, WP_004151211.1, WP_004150913.1, B333_RS0102145, B333_RS0108735, WP_002920552.1

Subsystem: Selenoamino acid metabolism